filtered-Reactions.tbl (DriesClose/Validation-PaRMMoSaHN): formaldehyde assimilation III (dihydroxyacetone cycle)
Organism: an organism or community that the file does not name
25 reactions and 10 genes.

1. D-Fructose-1,6-bisphosphate 1-phosphohydrolase, EC 3.1.3.11
   H2O + D-fructose-1,6-bisphosphate -> Phosphate + D-fructose-6-phosphate  (cytosol)
   Genes: KDHFCO_01395

2. D-Fructose 6-phosphate:D-glyceraldehyde-3-phosphate glycolaldehyde transferase, EC 2.2.1.1
   D-fructose-6-phosphate + Glyceraldehyde3-phosphate <-> D-Xylulose5-phosphate + D-Erythrose4-phosphate  (cytosol)
   Genes: KDHFCO_04545

3. D-Xylulose-5-phosphate:formaldehyde glycolaldehydetransferase, EC 2.2.1.3
   D-Xylulose5-phosphate + Formaldehyde -> Glycerone + Glyceraldehyde3-phosphate  (cytosol)
   Genes: KDHFCO_04545

4. D-glyceraldehyde-3-phosphate aldose-ketose-isomerase, EC 5.3.1.1
   Glyceraldehyde3-phosphate <-> Glycerone-phosphate  (cytosol)
   Genes: KDHFCO_07435

5. D-fructose-1,6-bisphosphate D-glyceraldehyde-3-phosphate-lyase (glycerone-phosphate-forming), EC 4.1.2.13, 4.1.2.7
   D-fructose-1,6-bisphosphate <-> Glycerone-phosphate + Glyceraldehyde3-phosphate  (cytosol)
   Genes: KDHFCO_11230

6. Sedoheptulose 1,7-bisphosphate D-glyceraldehyde-3-phosphate-lyase, EC 4.1.2.13, 4.1.2.7
   Sedoheptulose 1,7-bisphosphate <-> Glycerone-phosphate + D-Erythrose4-phosphate  (cytosol)
   Genes: KDHFCO_11230

7. D-Fructose 1-phosphate D-glyceraldehyde-3-phosphate-lyase, EC 4.1.2.13, 4.1.2.7
   D-fructose-1-phosphate <-> Glycerone-phosphate + D-Glyceraldehyde  (cytosol)
   Genes: KDHFCO_11230

8. beta-D-fructose-1,6-bisphosphate D-glyceraldehyde-3-phosphate-lyase (glycerone-phosphate-forming), EC 4.1.2.13, 4.1.2.7
   1,6-di-O-phosphonato-beta-D-fructofuranose <-> Glycerone-phosphate + Glyceraldehyde3-phosphate  (cytosol)
   Genes: KDHFCO_11230

9. D-Glyceraldehyde-3-phosphate:NAD+ oxidoreductase(phosphorylating), EC 1.2.1.12
   Phosphate + NAD + Glyceraldehyde3-phosphate <-> H+ + NADH + 1,3-Bisphospho-D-glycerate  (cytosol)
   Genes: KDHFCO_02840 or KDHFCO_13210

10. ATP:3-phospho-D-glycerate 1-phosphotransferase, EC 2.7.2.3
   ATP + 3-Phosphoglycerate <-> ADP + 1,3-Bisphospho-D-glycerate  (cytosol)
   Genes: KDHFCO_01325

11. Sedoheptulose-7-phosphate:D-glyceraldehyde-3-phosphate glycolaldehyde transferase, EC 2.2.1.1
   Glyceraldehyde3-phosphate + Sedoheptulose7-phosphate <-> ribose-5-phosphate + D-Xylulose5-phosphate  (cytosol)
   Genes: KDHFCO_04545

12. D-ribose-5-phosphate aldose-ketose-isomerase, EC 5.3.1.6
   ribose-5-phosphate <-> D-Ribulose5-phosphate  (cytosol)
   Genes: KDHFCO_13065

13. D-Ribulose-5-phosphate 3-epimerase, EC 5.1.3.1
   D-Ribulose5-phosphate <-> D-Xylulose5-phosphate  (cytosol)
   Genes: KDHFCO_05000 or KDHFCO_11400

14. D-xylulose-5-phosphate:thiamin diphosphate glycolaldehydetransferase, EC 2.2.1.1
   TPP + D-Xylulose5-phosphate <-> Glyceraldehyde3-phosphate + 2-(1,2-Dihydroxyethyl)-TPP  (cytosol)
   Genes: KDHFCO_04545

15. Sedoheptulose-7-phosphate:D-glyceraldehyde-3-phosphate glycolaldehyde transferase, EC 2.2.1.1
   Glyceraldehyde3-phosphate + Sedoheptulose7-phosphate <-> D-Xylulose5-phosphate + alpha-D-Ribose 5-phosphate  (cytosol)
   Genes: KDHFCO_04545

16. beta-D-Fructose 6-phosphate:D-glyceraldehyde-3-phosphate glycolaldehyde transferase, EC 2.2.1.1
   Glyceraldehyde3-phosphate + 6-O-phosphonato-beta-D-fructofuranose <-> D-Xylulose5-phosphate + D-Erythrose4-phosphate  (cytosol)
   Genes: KDHFCO_04545

17. D-ribose-5-phosphate aldose-ketose-isomerase, EC 5.3.1.6
   alpha-D-Ribose 5-phosphate <-> D-Ribulose5-phosphate  (cytosol)
   Genes: KDHFCO_13065

18. sedoheptulose-7-phosphate:D-glyceraldehyde-3-phosphate glycolaldehydetransferase, EC 2.2.1.1
   Aminofructose 6-phosphate + alpha-D-Ribose 5-phosphate <-> Sedoheptulose7-phosphate + Iminoerythrose 4-phosphate  (cytosol)
   Genes: KDHFCO_04545

19. sedoheptulose-7-phosphate:D-glyceraldehyde-3-phosphate glycolaldehydetransferase, EC 2.2.1.1
   ribose-5-phosphate + Aminofructose 6-phosphate <-> Sedoheptulose7-phosphate + Iminoerythrose 4-phosphate  (cytosol)
   Genes: KDHFCO_04545

20. D-Sedoheptulose-7-phosphate:thiamin diphosphate glycolaldehydetransferase, EC 2.2.1.1
   TPP + Sedoheptulose7-phosphate <-> ribose-5-phosphate + 2-(1,2-Dihydroxyethyl)-TPP  (cytosol)
   Genes: KDHFCO_04545

21. alpha,beta-Dihydroxyethyl-TPP:formaldehyde glycolaldehydetransferase, EC 2.2.1.3
   Formaldehyde + 2-(1,2-Dihydroxyethyl)-TPP -> TPP + Glycerone  (cytosol)
   Genes: KDHFCO_04545

22. D-Sedoheptulose-7-phosphate:thiamin diphosphate glycolaldehydetransferase, EC 2.2.1.1
   TPP + Sedoheptulose7-phosphate <-> 2-(1,2-Dihydroxyethyl)-TPP + alpha-D-Ribose 5-phosphate  (cytosol)
   Genes: KDHFCO_04545

23. beta-D-Fructose 1,6-bisphosphate 1-phosphohydrolase, EC 3.1.3.11
   H2O + 1,6-di-O-phosphonato-beta-D-fructofuranose -> Phosphate + 6-O-phosphonato-beta-D-fructofuranose  (cytosol)
   Genes: KDHFCO_01395

24. Fructose-bisphosphatase, EC 3.1.3.11
   H2O + 1,6-di-O-phosphonato-beta-D-fructofuranose -> Phosphate + D-fructose-6-phosphate  (cytosol)
   Genes: KDHFCO_01395

25. Ribulose Phosphate 3 Epimerase, EC 5.1.3.1
   L-ribulose-5-phosphate <-> L-Xylulose 5-phosphate  (cytosol)
   Genes: KDHFCO_05000 or KDHFCO_11400

Genes: KDHFCO_01395, KDHFCO_07435, KDHFCO_13065, KDHFCO_02840, KDHFCO_13210, KDHFCO_04545, KDHFCO_11230, KDHFCO_01325, KDHFCO_05000, KDHFCO_11400